Phosphatidylethanolamine Biosynthesis PE(20:4(8Z,11Z,14Z,17Z)/18:4(6Z,9Z,12Z,15Z)) (PW133198)

Organism: Mus musculus
Category: Metabolic
Propagated by homology from PW016460

Description:
Phosphatidylethanolamines (PE) are a class of phospholipids that incorporate a phosphoric acid headgroup into a diacylglycerol backbone. They are the second most abundant phospholipid in eukaryotic cell membranes, and contrary to phosphatidylcholine, it is concentrated with phosphatidylserine in the cell membrane's inner leaflet. In Homo sapiens, there exist two phosphatidylethanolamine biosynthesis pathways. In the visualization, all enzymes that are dark green in colour are membrane-localized. The first pathway synthesizes phosphatidylethanolamine from ethanolamine via the Kennedy pathway. First, the cytosol-localized enzyme choline/ethanolamine kinase catalyzes the conversion of choline into phosphocholine. Second, choline-phosphate cytidylyltransferase, localized to the endoplasmic reticulum membrane, catalyzes the conversion of phosphocholine to CDP-choline. Last, choline/ethanolaminephosphotransferase catalyzes phosphatidylcholine biosynthesis from CDP-choline. It requires either magnesium or manganese ions as cofactors. Phosphatidylethanolamine is also synthesized from phosphatidylserine at the mitochondrial inner membrane by phosphatidylserine decarboxylase. Phosphatidylserine, itself, is synthesized using a base-exchange reaction with phosphatidylcholine. This reaction is catalyzed by phosphatidylserine synthase which is located in the endoplasmic reticulum membrane.

Reactions among these elements:
1. Ethanolamine + Adenosine triphosphate => O-Phosphoethanolamine + Adenosine diphosphate + Hydrogen Ion; enzyme: Choline/ethanolamine kinase (Chka)
2. Cytidine triphosphate + O-Phosphoethanolamine => Pyrophosphate + CDP-ethanolamine; enzyme: Ethanolamine-phosphate cytidylyltransferase (Pcyt2)
3. CDP-ethanolamine + DG(20:4(8Z,11Z,14Z,17Z)/18:4(6Z,9Z,12Z,15Z)/0:0) => Cytidine monophosphate + PE(20:4(8Z,11Z,14Z,17Z)/18:4(6Z,9Z,12Z,15Z)); enzyme: Choline/ethanolaminephosphotransferase
4. PC(20:4(8Z,11Z,14Z,17Z)/18:4(6Z,9Z,12Z,15Z)) + L-Serine => Choline + PS(20:4(8Z,11Z,14Z,17Z)/18:4(6Z,9Z,12Z,15Z)); enzyme: Phosphatidylserine synthase
5. PS(20:4(8Z,11Z,14Z,17Z)/18:4(6Z,9Z,12Z,15Z)) => PE(20:4(8Z,11Z,14Z,17Z)/18:4(6Z,9Z,12Z,15Z)) + Carbon dioxide; enzyme: Phosphatidylserine decarboxylase

Proteins:
Ethanolamine-phosphate cytidylyltransferase (Pcyt2, Q922E4)

Metabolites:
Adenosine diphosphate; Adenosine triphosphate; Carbon dioxide; CDP-ethanolamine; Choline; Cytidine monophosphate; Cytidine triphosphate; DG(20:4(8Z,11Z,14Z,17Z)/18:4(6Z,9Z,12Z,15Z)/0:0); Ethanolamine; Hydrogen Ion; L-Serine; O-Phosphoethanolamine; PC(20:4(8Z,11Z,14Z,17Z)/18:4(6Z,9Z,12Z,15Z)); PE(20:4(8Z,11Z,14Z,17Z)/18:4(6Z,9Z,12Z,15Z)); Phosphatidylcholine; PS(20:4(8Z,11Z,14Z,17Z)/18:4(6Z,9Z,12Z,15Z)); Pyrophosphate